SRR9219825.asm1 (Gibbons-Lab/2021_microbiome_course_data): Purine and Pyrimidine Biosynthesis
Organism: an organism or community that the file does not name
28 reactions and 31 genes.
The model file names no subsystems; reactions are grouped by the subsystem or pathway that their identifiers have in BiGG, VMH, KEGG or MetaCyc, so a group may be only a fragment of its pathway.

reaction | equation | compartment | EC | gene rule | PMID
ADSS: Adenylosuccinate synthase | L-Aspartate + GTP + IMP → N6-(1,2-Dicarboxyethyl)-AMP + GDP + 2 H+ + Phosphate | cytosol | 6.3.4.4 | k141_61_77 | -
ADSL1r: Adenylsuccinate lyase | N6-(1,2-Dicarboxyethyl)-AMP ⇌ AMP + Fumarate | cytosol | 4.3.2.2 | k141_20_470 or k141_20_59 | -
ADSL2r: Adenylosuccinate lyase | (S)-2-[5-Amino-1-(5-phospho-D-ribosyl)imidazole-4-carboxamido]succinate ⇌ 5-Amino-1-(5-Phospho-D-ribosyl)imidazole-4-carboxamide + Fumarate | cytosol | 4.3.2.2 | k141_20_470 or k141_20_59 | -
AICART: Phosphoribosylaminoimidazolecarboxamide formyltransferase | 10-Formyltetrahydrofolate + 5-Amino-1-(5-Phospho-D-ribosyl)imidazole-4-carboxamide ⇌ 5-Formamido-1-(5-phospho-D-ribosyl)imidazole-4-carboxamide + 5,6,7,8-Tetrahydrofolate | cytosol | 2.1.2.3 | k141_20_130 | -
IMPC: IMP cyclohydrolase | H2O + IMP ⇌ 5-Formamido-1-(5-phospho-D-ribosyl)imidazole-4-carboxamide | cytosol | 2.1.2.3, 3.5.4.10 | k141_20_130 | -
GARFT: Phosphoribosylglycinamide formyltransferase | 10-Formyltetrahydrofolate + N1-(5-Phospho-D-ribosyl)glycinamide ⇌ N2-Formyl-N1-(5-phospho-D-ribosyl)glycinamide + H+ + 5,6,7,8-Tetrahydrofolate | cytosol | 2.1.2.2 | k141_20_502 or k141_20_508 or k141_20_509 | -
PRFGS: Phosphoribosylformylglycinamidine synthase | ATP + N2-Formyl-N1-(5-phospho-D-ribosyl)glycinamide + L-Glutamine + H2O → ADP + 2-(Formamido)-N1-(5-phospho-D-ribosyl)acetamidine + L-Glutamate + 2 H+ + Phosphate | cytosol | 6.3.5.3 | k141_20_504 | -
PRAIS: Phosphoribosylaminoimidazole synthase | ATP + 2-(Formamido)-N1-(5-phospho-D-ribosyl)acetamidine → ADP + 5-amino-1-(5-phospho-D-ribosyl)imidazole + H+ + Phosphate | cytosol | 6.3.3.1 | k141_20_508 or k141_20_509 | -
AIRC2: Phosphoribosylaminoimidazole carboxylase | 5-amino-1-(5-phospho-D-ribosyl)imidazole + ATP + Bicarbonate → 5-phosphoribosyl-5-carboxyaminoimidazole + ADP + H+ + Phosphate | cytosol | 6.3.4.18 | k141_20_518 or k141_20_519 | -
AIRC3: Phosphoribosylaminoimidazole carboxylase (mutase rxn) | 5-amino-1-(5-phospho-D-ribosyl)imidazole-4-carboxylate ⇌ 5-phosphoribosyl-5-carboxyaminoimidazole | cytosol | 5.4.99.18 | k141_20_519 | -
DHORDfum: Fumarate dependent DHORD | (S)-Dihydroorotate + Fumarate → Orotate + Succinate | cytosol | 1.3.98.1 | k141_63_47 | -
ORPT: Orotate phosphoribosyltransferase | Orotidine 5'-phosphate + Diphosphate ⇌ Orotate + 5-Phospho-alpha-D-ribose 1-diphosphate | cytosol | 2.4.2.10 | k141_20_232 | -
GLUPRT: Glutamine phosphoribosyldiphosphate amidotransferase | L-Glutamine + H2O + 5-Phospho-alpha-D-ribose 1-diphosphate → L-Glutamate + Diphosphate + 5-Phospho-beta-D-ribosylamine | cytosol | 2.4.2.14 | k141_20_507 | -
PRAGSr: Phosphoribosylglycinamide synthase | ATP + Glycine + 5-Phospho-beta-D-ribosylamine ⇌ ADP + N1-(5-Phospho-D-ribosyl)glycinamide + H+ + Phosphate | cytosol | 6.3.4.13 | k141_20_508 or k141_20_509 | -
GART: GAR transformylase-T | ATP + Formate + N1-(5-Phospho-D-ribosyl)glycinamide → ADP + N2-Formyl-N1-(5-phospho-D-ribosyl)glycinamide + H+ + Phosphate | cytosol | 2.1.2.- | k141_20_502 | -
ASPCT: Aspartate carbamoyltransferase | L-Aspartate + Carbamoyl phosphate → N-Carbamoyl-L-aspartate + H+ + Phosphate | cytosol | 2.1.3.2 | k141_20_238 or k141_20_490 | -
DHORTS: Dihydroorotase | (S)-Dihydroorotate + H2O ⇌ N-Carbamoyl-L-aspartate + H+ | cytosol | 3.5.2.3 | k141_20_236 or k141_20_238 | -
CTPS2: CTP synthase (glutamine) | ATP + L-Glutamine + H2O + UTP → ADP + CTP + L-Glutamate + 2 H+ + Phosphate | cytosol | 6.3.4.2 | k141_20_295 | -
DHORD2: Dihydoorotic acid dehydrogenase (quinone8) | (S)-Dihydroorotate + Ubiquinone-8 → Orotate + Ubiquinol-8 | cytosol | - | k141_20_233 or k141_63_47 | -
DHORD5: Dihydroorotic acid (menaquinone-8) | (S)-Dihydroorotate + Menaquinone 8 → Menaquinol 8 + Orotate | cytosol | - | k141_20_233 or k141_63_47 or (k141_20_233 and k141_20_234) | -
DHORDi: Dihydoorotic acid dehydrogenase  irreversible | (S)-Dihydroorotate + O2 → Hydrogen peroxide + Orotate | cytosol | 1.3.99.11 | k141_20_233 | -
IMPD: IMP dehydrogenase | H2O + IMP + NAD+ → H+ + NADH + Xanthosine 5'-phosphate | cytosol | 1.1.1.205 | k141_20_215 or k141_38_26 or (k141_20_215 and k141_38_26) | -
GMPS: GMP synthase | ATP + Ammonium + Xanthosine 5'-phosphate → AMP + GMP + 2 H+ + Diphosphate | cytosol | 6.3.5.2 | k141_20_319 or k141_66_59 | -
GK2: Guanylate kinase  GMPdATP | DATP + GMP ⇌ DADP + GDP | cytosol | 2.7.4.8 | k141_20_488 | -
GMPS2: GMP synthase | ATP + L-Glutamine + H2O + Xanthosine 5'-phosphate → AMP + L-Glutamate + GMP + 2 H+ + Diphosphate | cytosol | 6.3.5.2 | k141_20_319 or k141_66_59 | -
OMPDC: Orotidine-5'-phosphate decarboxylase | H+ + Orotidine 5'-phosphate → CO2 + UMP | cytosol | 4.1.1.23 | k141_20_232 or k141_20_235 or k141_20_489 | -
PRASCSi: Phosphoribosylaminoimidazolesuccinocarboxamide synthase | 5-amino-1-(5-phospho-D-ribosyl)imidazole-4-carboxylate + L-Aspartate + ATP → (S)-2-[5-Amino-1-(5-phospho-D-ribosyl)imidazole-4-carboxamido]succinate + ADP + H+ + Phosphate | cytosol | 6.3.2.6 | k141_20_503 | -
YUMPS: YUMP synthetase | Alpha-D-Ribose 5-phosphate + Uracil ⇌ H2O + Pseudouridine 5 phosphate | cytosol | - | k141_20_133 or k141_38_47 or k141_51_164 or k141_66_205 or (k141_20_133 and k141_51_164) | -